One subsystem of Gut microbiome atlas model msp_0729, a genome-scale metabolic model of [Ruminococcaceae] bacterium CIM:MAG 1170 1 (metagenomic species pangenome msp_0729): 5 reactions.
The model file names no subsystems; reactions are grouped by the subsystem or pathway that their identifiers have in BiGG, VMH, KEGG or MetaCyc, so a group may be only a fragment of its pathway.

1. 1-(5-Phospho-D-ribosyl)-ATP:pyrophosphate phosphoribosyl-transferase, EC 2.4.2.17
   ATP + PRPP → PPi + Phosphoribosyl-ATP  (cytosol)

2. 4-imidazolone-5-propanoate amidohydrolase, EC 3.5.2.7
   H2O + 4-Imidazolone-5-propanoate → N-Formimino-L-glutamate  (cytosol)

3. L-Histidinol-phosphate phosphohydrolase, EC 3.1.3.15
   H2O + L-histidinol-phosphate → Phosphate + H+ + L-Histidinol  (cytosol)

4. N-(5'-Phospho-D-ribosylformimino)-5-amino-1-, EC 5.3.1.16
   phosphoribosylformiminoaicar-phosphate ⇌ phosphoribulosylformimino-AICAR-phosphate  (cytosol)

5. Imidazole-glycerol-3-phosphate synthase, EC 2.4.2.-, 4.1.3.-, 4.3.2.10
   L-Glutamine + phosphoribulosylformimino-AICAR-phosphate → L-Glutamate + H+ + D-erythro-imidazol-glycerol-phosphate + AICAR  (cytosol)

Subsystem: Histidine metabolism